One subsystem of Mada85 (Talon-Jost/SynCom), a genome-scale metabolic model of an organism or community that the file does not name: 9 reactions and 2 genes.

1. L-tryptophan:oxygen 2,3-oxidoreductase (decyclizing), EC 1.13.11.11, 1.13.11.52
   O2 + L-Tryptophan -> N-Formylkynurenine  (cytosol)
   Genes: gnl_DSMZ_unitig_0_quiver_consensus_1229101_1228292

2. Formylkynurenine hydrolase, EC 3.7.1.3
   H2O + N-Formylkynurenine -> H+ + L-Alanine + Formylanthranilate  (cytosol)
   Genes: gnl_DSMZ_unitig_0_quiver_consensus_1228262_1227066

3. L-Kynurenine hydrolase, EC 3.7.1.3
   H2O + L-Kynurenine -> H+ + L-Alanine + Anthranilate  (cytosol)
   Genes: gnl_DSMZ_unitig_0_quiver_consensus_1228262_1227066

4. 3-Hydroxy-L-kynurenine hydrolase, EC 3.7.1.3
   H2O + 3-Hydroxy-L-kynurenine -> H+ + L-Alanine + 3-Hydroxyanthranilate  (cytosol)
   Genes: gnl_DSMZ_unitig_0_quiver_consensus_1228262_1227066

5. 5-hydroxy-L-tryptophan:oxygen 2,3-dioxygenase (indole-decyclizing), EC 1.13.11.11, 1.13.11.52
   O2 + 5-Hydroxy-L-tryptophan -> 5-Hydroxy-N-formylkynurenine  (cytosol)
   Genes: gnl_DSMZ_unitig_0_quiver_consensus_1229101_1228292

6. 5-hydroxytryptamine:oxygen 2,3-dioxygenase (indole-decyclizing), EC 1.13.11.11, 1.13.11.52
   O2 + Serotonin -> Formyl-5-hydroxykynurenamine  (cytosol)
   Genes: gnl_DSMZ_unitig_0_quiver_consensus_1229101_1228292

7. melatonin:oxygen 2,3-dioxygenase (indole-decyclizing), EC 1.13.11.11, 1.13.11.52
   O2 + Melatonin -> Formyl-N-acetyl-5-methoxykynurenamine  (cytosol)
   Genes: gnl_DSMZ_unitig_0_quiver_consensus_1229101_1228292

8. D-tryptophan:oxygen 2,3-oxidoreductase (decyclizing), EC 1.13.11.11, 1.13.11.52
   O2 + D-Tryptophan -> N-Formyl-D-kynurenine  (cytosol)
   Genes: gnl_DSMZ_unitig_0_quiver_consensus_1229101_1228292

9. Kynureninase, EC 3.7.1.3
   H2O + 3-Hydroxykynurenine -> H+ + L-Alanine + 3-Hydroxyanthranilate  (cytosol)
   Genes: gnl_DSMZ_unitig_0_quiver_consensus_1228262_1227066

Subsystem: 3-hydroxy-4-methyl-anthranilate biosynthesis II